Cardiolipin Biosynthesis CL(i-12:0/18:2(9Z,11Z)/a-15:0/i-24:0) (SMP0049175, PW050083)

Organism: Homo sapiens
Category: Disease

Description:
Cardiolipin (CL) is an important component of the inner mitochondrial membrane where it constitutes about 20% of the total lipid composition. It is essential for the optimal function of numerous enzymes that are involved in mitochondrial energy metabolism. (Wikipedia) Cardiolipin biosynthesis occurs mainly in the mitochondria, but there also exists an alternative synthesis route for CDP-diacylglycerol that takes place in the endoplasmic reticulum. This second route may supplement this pathway. All membrane-localized enzymes are coloured dark green in the image. First, dihydroxyacetone phosphate (or glycerone phosphate) from glycolysis is used by the cytosolic enzyme glycerol-3-phosphate dehydrogenase [NAD(+)] to synthesize sn-glycerol 3-phosphate. Second, the mitochondrial outer membrane enzyme glycerol-3-phosphate acyltransferase esterifies an acyl-group to the sn-1 position of sn-glycerol 3-phosphate to form 1-acyl-sn-glycerol 3-phosphate (lysophosphatidic acid or LPA). Third, the enzyme 1-acyl-sn-glycerol-3-phosphate acyltransferase converts LPA into phosphatidic acid (PA or 1,2-diacyl-sn-glycerol 3-phosphate) by esterifying an acyl-group to the sn-2 position of the glycerol backbone. PA is then transferred to the inner mitochondrial membrane to continue cardiolipin synthesis. Fourth, magnesium-dependent phosphatidate cytidylyltransferase catalyzes the conversion of PA into CDP-diacylglycerol. Fifth, CDP-diacylglycerol--glycerol-3-phosphate 3-phosphatidyltransferase synthesizes phosphatidylglycerophosphate (PGP). Sixth, phosphatidylglycerophosphatase and protein-tyrosine phosphatase dephosphorylates PGP to form phosphatidylglycerol (PG). Last, cardiolipin synthase catalyzes the synthesis of cardiolipin by transferring a phosphatidyl group from a second CDP-diacylglycerol to PG. It requires a divalent metal cation cofactor. Newly synthesized cardiolipins undergo remodeling, a process carried out by the enzyme tafazzin. A mutated tafazzin gene disrupts this post-synthetic remodeling and causes Barth syndrome (BTHS), an X-linked human disease (PMID: 16973164). BTHS patients seem to lack acyl specificity and consequently, many potential cardiolipin species can exist (PMID: 16226238).

Proteins:
Phosphatidate cytidylyltransferase 2 (CDS2, O95674); Cardiolipin synthase (CRLS1, Q9UJA2); CDP-diacylglycerol--glycerol-3-phosphate 3-phosphatidyltransferase, mitochondrial (PGS1, Q32NB8); Glycerol-3-phosphate acyltransferase 1, mitochondrial (GPAM, Q9HCL2); Glycerol-3-phosphate dehydrogenase [NAD(+)], cytoplasmic (GPD1, P21695); Phosphatidylglycerophosphatase and protein-tyrosine phosphatase 1 (PTPMT1, Q8WUK0); 1-acyl-sn-glycerol-3-phosphate acyltransferase epsilon (AGPAT5, Q9NUQ2)

Metabolites:
(9Z,11Z)-Octadecadienoyl-CoA; CDP-DG(a-15:0/i-24:0); CDP-DG(i-12:0/18:2(9Z,11Z)); CL(i-12:0/18:2(9Z,11Z)/a-15:0/i-24:0); Coenzyme A; Cytidine monophosphate; Cytidine triphosphate; Dihydroxyacetone phosphate; Glycerol 3-phosphate; Hydrogen Ion; Isododecanoyl-CoA; LPA(i-12:0/0:0); NAD; NADH; PA(i-12:0/18:2(9Z,11Z)); PG(i-12:0/18:2(9Z,11Z)); PGP(i-12:0/18:2(9Z,11Z)); Phosphate; Pyrophosphate; Water

Reactions:
1. NADH + Dihydroxyacetone phosphate + Hydrogen Ion => NAD + Glycerol 3-phosphate; catalyst: Glycerol-3-phosphate dehydrogenase [NAD(+)], cytoplasmic (GPD1)
2. Isododecanoyl-CoA + Glycerol 3-phosphate => Coenzyme A + LPA(i-12:0/0:0); catalyst: Glycerol-3-phosphate acyltransferase 1, mitochondrial (GPAM)
3. LPA(i-12:0/0:0) + (9Z,11Z)-Octadecadienoyl-CoA => Coenzyme A + PA(i-12:0/18:2(9Z,11Z)); catalyst: 1-acyl-sn-glycerol-3-phosphate acyltransferase epsilon (AGPAT5)
4. Cytidine triphosphate + PA(i-12:0/18:2(9Z,11Z)) => CDP-DG(i-12:0/18:2(9Z,11Z)) + Pyrophosphate; catalyst: Phosphatidate cytidylyltransferase 2 (CDS2); EC 2.7.7.41
5. CDP-DG(i-12:0/18:2(9Z,11Z)) + Glycerol 3-phosphate => Cytidine monophosphate + PGP(i-12:0/18:2(9Z,11Z)); catalyst: CDP-diacylglycerol--glycerol-3-phosphate 3-phosphatidyltransferase, mitochondrial (PGS1); EC 2.7.8.5
6. PGP(i-12:0/18:2(9Z,11Z)) + Water => PG(i-12:0/18:2(9Z,11Z)) + Phosphate; catalyst: Phosphatidylglycerophosphatase and protein-tyrosine phosphatase 1 (PTPMT1)
7. CDP-DG(a-15:0/i-24:0) + PG(i-12:0/18:2(9Z,11Z)) => Cytidine monophosphate + CL(i-12:0/18:2(9Z,11Z)/a-15:0/i-24:0); catalyst: Cardiolipin synthase (CRLS1)

Linked pathways:
Glycolysis via Dihydroxyacetone phosphate

References:
PMID 16678169, PMID 21173190, PMID 22409430, PMID 18238778, PMID 16460752, PMID 24549054, PMID 7772607, PMID 14702039, PMID 17974005